AGORA2 Campylobacter jejuni subsp jejuni NW: Zeatin biosynthesis
Organism: Campylobacter jejuni subsp jejuni NW
4 reactions and 4 genes.

reaction | equation | compartment | EC | gene rule | PMID
2IPDPIPT: 2-Isopentenyl-diphosphate:ATP delta2-isopentenyltransferase | ATP + Dimethylallyl diphosphate + H+ <-> Isopentenyladenosine-5-triphosphate + Diphosphate | cytosol | - | KW1_RS02935 or WP_002867700.1 | -
ASAL: O-Acetyl-L-serine acetate-lyase (adding N6-substituted adenine) | O-Acetyl-L-serine + trans-Zeatin <-> Acetate + H+ + Lupinate | cytosol | - | WP_002867848.1 | -
IPDPIPT: 2-Isopentenyl-diphosphate:ADP delta2-isopentenyltransferase | ADP + Dimethylallyl diphosphate + H+ <-> Isopnetenyladenosine-5-diphosphate + Diphosphate | cytosol | - | WP_002867700.1 or KW1_RS02935 | -
THZT: Thiazole tautomerase (TenI) | 2-[(2R,5Z)-2-Carboxy-4-methylthiazol-5(2H)-ylidene]ethyl phosphate <-> 4-Methyl-5-[2-(phosphonooxy)ethyl]-1,3-thiazole-2-carboxylate | cytosol | - | 1093788.3.115_3.peg | -

Genes: KW1_RS02935, WP_002867700.1, WP_002867848.1, 1093788.3.115_3.peg